E. coli iJR904 (bioasp/meneco-pp): Putative Transporters
Organism: an organism or community that the file does not name
7 reactions.
The model file names no subsystems; reactions are grouped by the subsystem or pathway that their identifiers have in BiGG, VMH, KEGG or MetaCyc, so a group may be only a fragment of its pathway.

1. Cyanate transport via proton symport
   Cyanate [extraorganism] + H+ [extraorganism] → H+ [cytosol] + Cyanate [cytosol]

2. D-galactarte transport via proton symport, reversible
   galct-D [extraorganism] + H+ [extraorganism] ⇌ H+ [cytosol] + galct-D [cytosol]

3. D-glucarate transport via proton symport, reversible
   D-Glucarate [extraorganism] + H+ [extraorganism] ⇌ H+ [cytosol] + D-Glucarate [cytosol]

4. 4-aminobutyrate/glutamate antiport
   4-Aminobutanoate [cytosol] + glu-L [extraorganism] ⇌ 4-Aminobutanoate [extraorganism] + glu-L [cytosol]

5. 3-hydroxycinnamic acid transport via proton symport, reversible
   3-hydroxycinnamic acid [extraorganism] + H+ [extraorganism] ⇌ H+ [cytosol] + 3-hydroxycinnamic acid [cytosol]

6. 3-(3-hydroxyphenyl)propionate transport via proton symport, reversible
   3-(3-hydroxy-phenyl)propionate [extraorganism] + H+ [extraorganism] ⇌ H+ [cytosol] + 3-(3-hydroxy-phenyl)propionate [cytosol]

7. 3-phenylpropionate transport via proton symport, reversible
   H+ [extraorganism] + Phenylpropanoate [extraorganism] ⇌ H+ [cytosol] + Phenylpropanoate [cytosol]